KBase model GCF_000184435.1: Tyrosine metabolism
Organism: Mycolicibacterium gilvum Spyr1
5 reactions and 4 genes.
The model file names no subsystems; reactions are grouped by the subsystem or pathway that their identifiers have in BiGG, VMH, KEGG or MetaCyc, so a group may be only a fragment of its pathway.

1. 3-Hydroxyphenylacetate,NADH:oxygen oxidoreductase (3-hydroxylating), EC 1.14.13.3, 1.14.14.9
   NADH + O2 + H+ + 3-Hydroxyphenylacetate => H2O + NAD + Homoprotocatechuate  (cytosol)
   Genes: MSPYR1_RS26880

2. Tyramine:oxygen oxidoreductase(deaminating)(flavin-containing), EC 1.4.3.21, 1.4.3.4, 1.4.3.6
   H2O + O2 + Tyramine => NH3 + H2O2 + 4-Hydroxyphenylacetaldehyde  (cytosol)
   Genes: MSPYR1_RS17075 and MSPYR1_RS12040

3. 4-hydroxyphenylacetate,NADH:oxygen oxidoreductase (3-hydroxylating), EC 1.14.13.3, 1.14.14.9
   NADH + O2 + H+ + 4-Hydroxyphenylacetate => H2O + NAD + Homoprotocatechuate  (cytosol)
   Genes: MSPYR1_RS26880

4. 5-Oxopent-3-ene-1,2,5-tricarboxylate carboxy-lyase, EC 4.1.1.68
   H+ + 5-Carboxy-2-oxohept-3-enedioate => CO2 + 2-Hydroxyhepta-2,4-dienedioate  (cytosol)
   Genes: MSPYR1_RS17600

5. rxn02885, EC 5.3.2.M1, 5.3.3.-
   2-Hydroxyhepta-2,4-dienedioate => 2-Oxohept-3-enedioate  (cytosol)
   Genes: MSPYR1_RS17600

Genes: MSPYR1_RS17600, MSPYR1_RS26880, MSPYR1_RS17075, MSPYR1_RS12040